Carbon fixation in photosynthetic organisms in Intrasporangium chromatireducens Q5-1
Subsystem of 584657.9 (emmamglass/ProbioticsAndWomensHealth), a genome-scale metabolic model of Intrasporangium chromatireducens Q5-1. It holds 3 reactions and 5 genes.
The model file names no subsystems; reactions are grouped by the subsystem or pathway that their identifiers have in BiGG, VMH, KEGG or MetaCyc, so a group may be only a fragment of its pathway.
The model names genes by KEGG entries, such as mcab:HXZ27_09820. These are probably homologs, not this organism's own genes.

reaction | equation | compartment | EC | gene rule | PMID
rxn15060_c: D-fructose-6-phosphate D-erythrose-4-phosphate-lyase (adding phosphate, acetyl-phosphate-forming) | 6-O-phosphonato-beta-D-fructofuranose + Phosphate -> H2O + Acetylphosphate + D-Erythrose4-phosphate | cytosol | 4.1.2.22 | mcab:HXZ27_09820 | -
rxn31868_c: Sedoheptulose 1,7-Bisphosphate D-Glyceraldehyde-3-Phosphate-Lyase | Glycerone-phosphate + D-Erythrose4-phosphate <-> Sedoheptulose 1,7-bisphosphate | cytosol | 4.1.2.-, 4.1.2.13 | plab:C6361_21635 or ica:Intca_3265 | -
rxn31366_c: Transketolase, Putative | D-fructose-6-phosphate + Glyceraldehyde3-phosphate <-> D-Xylulose5-phosphate + D-Erythrose4-phosphate | cytosol | 2.2.1.1 | ica:Intca_1694 or apv:Apar_0129 | -

Genes: plab:C6361_21635, ica:Intca_3265, mcab:HXZ27_09820, ica:Intca_1694, apv:Apar_0129